Path2Models BMID000000141235: Ubiquinone and other terpenoid-quinone biosynthesis
Organism: Trichodesmium erythraeum (strain IMS101)
30 reactions and 30 genes.
The model assigns no subsystems; reactions are grouped by the KEGG pathway of their KEGG reaction, so a group may be only a fragment of its pathway. Arrows are two-way because the pipeline did not curate directions.

reaction | equation | compartment | EC | gene rule | PMID
4-(2-carboxyphenyl)-4-oxobutanoyl-CoA dehydratase (cyclizing) | H2O + 1,4-dihydroxy-2-naphthoyl-CoA(4-) <=> H(+) + 4-(2'-carboxyphenyl)-4-oxobutyryl-CoA | intracellular | 4.1.3.36 | Tery_4088 or MetaCyc_GJDR_4130_MONOMER | -
O-Succinylbenzoate:CoA ligase (AMP-forming) | diphosphate(3-) + AMP + 4-(2'-carboxyphenyl)-4-oxobutyryl-CoA <=> CoA + 2-succinatobenzoate + ATP | intracellular | 6.2.1.26 | Tery_4067 or MetaCyc_GJDR_4109_MONOMER | -
(1R,6R)-6-hydroxy-2-succinylcyclohexa-2,4-diene-1-carboxylate hydrolyase (2-succinylbenzoate-forming) | 2-succinatobenzoate + H2O <=> (1R,6R)-2-(3-carboxylatopropanoyl)-6-hydroxycyclohexa-2,4-diene-1-carboxylate | intracellular | 4.2.1.113 | Tery_4068 or MetaCyc_GJDR_4110_MONOMER | -
2-succinyl-6-hydroxy-2,4-cyclohexadiene-1-carboxylate synthase | (1R,6R)-2-(3-carboxylatopropanoyl)-6-hydroxycyclohexa-2,4-diene-1-carboxylate + pyruvate <=> 2-succinyl-5-enolpyruvyl-6-hydroxy-3-cyclohexene-1-carboxylate | intracellular | 4.2.99.20 | Tery_4069 or MetaCyc_GJDR_4111_MONOMER | -
2-succinyl-5-enolpyruvyl-6-hydroxy-3-cyclohexene-1-carboxylate synthase | H(+) + 2-oxoglutarate + isochorismate(2-) <=> CO(2) + 2-succinyl-5-enolpyruvyl-6-hydroxy-3-cyclohexene-1-carboxylate | intracellular | 2.2.1.9 | Tery_4077 or MetaCyc_GJDR_4119_MONOMER | -
4-Hydroxyphenylpyruvate:oxygen oxidoreductase (hydroxylating,decarboxylating) | CO(2) + homogentisate <=> 3-(4-hydroxyphenyl)pyruvate + dioxygen | intracellular | 1.13.11.27 | Tery_4182 or MetaCyc_GJDR_4227_MONOMER | -
L-tyrosine:2-oxoglutarate aminotransferase | 2-oxoglutarate + L-tyrosine zwitterion <=> 3-(4-hydroxyphenyl)pyruvate + L-glutamate | intracellular | 2.6.1.1, 2.6.1.5, 2.6.1.57, 2.6.1.9 | Tery_0293 or Tery_3525 or Tery_4690 | -
R08773 | H2O + 2-Polyprenyl-6-methoxy-1,4-benzoquinone <=> dioxygen + 2-Polyprenyl-6-methoxyphenol | intracellular | 1.14.13.- | Tery_2587 | -
R04989 | 2-methoxy-6-(all-trans-octaprenyl)phenol + dioxygen + NADPH <=> 6-methoxy-2-octaprenyl-1,4-benzoquinone + H2O + NADP(+) | intracellular | 1.14.13.- | Tery_2587 | -
methyltransferase | H(+) + S-adenosyl-L-homocysteine + 2-Octaprenyl-3-methyl-6-methoxy-1,4-benzoquinone <=> S-adenosyl-L-methionine + 6-methoxy-2-octaprenyl-1,4-benzoquinone | intracellular | 2.1.1.163, 2.1.1.201 | Tery_3972 or Tery_4314 | -
R06859 | H(+) + Phylloquinone + S-adenosyl-L-homocysteine <=> S-adenosyl-L-methionine + demethylphylloquinone | intracellular | 2.1.1.163 | Tery_3972 or Tery_4314 | -
R06858 | 1,4-dihydroxy-2-naphthoate + Phytyl diphosphate <=> diphosphate(3-) + CO(2) + demethylphylloquinone | intracellular | 2.5.1.- | Tery_4071 | -
all-trans-polyprenyl diphosphate:1,4-dihydroxy-2-naphthoate polyprenyltransferase | 1,4-dihydroxy-2-naphthoate + all-trans-Octaprenyl diphosphate <=> diphosphate(3-) + CO(2) + 2-Demethylmenaquinone | intracellular | 2.5.1.74 | Tery_4071 | -
S-adenosyl-L-methione:demethylmenaquinone methyltransferase | H(+) + S-adenosyl-L-homocysteine + Menaquinone <=> S-adenosyl-L-methionine + 2-Demethylmenaquinone | intracellular | 2.1.1.163 | Tery_3972 or Tery_4314 | -
S-adenosyl-L-methionine:delta-tocopherol 5-O-methyltransferase | H(+) + S-adenosyl-L-homocysteine + beta-tocopherol <=> S-adenosyl-L-methionine + delta-tocopherol | intracellular | 2.1.1.95 | Tery_3884 | -
R07503 | delta-tocopherol <=> 2-methyl-6-phytyl-1,4-benzoquinol | intracellular | - | Tery_1802 | -
phytyl-diphosphate:homogentisate phytyltransferase (decarboxylating) | H(+) + homogentisate + Phytyl diphosphate <=> H(+) + diphosphate(3-) + CO(2) + 2-methyl-6-phytyl-1,4-benzoquinol | intracellular | 2.5.1.- | Tery_3881 | -
3-octaprenyl-4-hydroxybenzoate carboxy-lyase | H(+) + 4-hydroxy-3-octaprenylbenzoate <=> CO(2) + 2-octaprenylphenol | intracellular | 4.1.1.- | MetaCyc_GJDR_1517_MONOMER | -
R04987 | 3-(all-trans-octaprenyl)benzene-1,2-diol + H2O + NADP(+) <=> H(+) + 2-octaprenylphenol + dioxygen + NADPH | intracellular | 1.14.13.- | MetaCyc_GJDR_3457_MONOMER | -
Polyisopentenylpyrolinate:4-hydroxybenzoate nonaprenyltransferase | H(+) + diphosphate(3-) + 4-Hydroxy-3-polyprenylbenzoate <=> 4-hydroxybenzoate + all-trans-Polyprenyl diphosphate | intracellular | 2.5.1.-, 2.5.1.39 | Tery_0232 | -
all-trans-octaprenyl-diphosphate:4-hydroxybenzoate 3-octaprenyltransferase | 4-hydroxybenzoate + all-trans-Octaprenyl diphosphate <=> diphosphate(3-) + 4-hydroxy-3-octaprenylbenzoate | intracellular | 2.5.1.-, 2.5.1.39 | Tery_0232 | -
solanesyl-diphosphate:4-hydroxybenzoate nonaprenyltransferase | H(+) + diphosphate(3-) + nonaprenyl-4-hydroxybenzoate <=> 4-hydroxybenzoate + Solanesyl diphosphate | intracellular | 2.5.1.39 | - | -
R05616 | all-trans-Hexaprenyl diphosphate + 4-hydroxybenzoate <=> diphosphate(3-) + 3-hexaprenyl-4-hydroxybenzoate | intracellular | 2.5.1.-, 2.5.1.39 | - | -
4-Hydroxybenzoyl-CoA hydrolase | H2O + 4-hydroxybenzoyl-CoA(4-) <=> H(+) + CoA + 4-hydroxybenzoate | intracellular | 3.1.2.23 | MetaCyc_GJDR_4549_MONOMER | -
S-adenosyl-L-methionine:gamma-tocopherol 5-O-methyltransferase | H(+) + S-adenosyl-L-homocysteine + (+)-alpha-tocopherol <=> S-adenosyl-L-methionine + gamma-tocopherol | intracellular | 2.1.1.95 | Tery_3884 | -
R08774 | S-adenosyl-L-homocysteine + 2-Polyprenyl-3-methyl-6-methoxy-1,4-benzoquinone <=> S-adenosyl-L-methionine + 2-Polyprenyl-6-methoxy-1,4-benzoquinone | intracellular | 2.1.1.201 | Tery_3972 or Tery_4314 | -
S-adenosyl-L-methionine:3-(all-trans-octaprenyl)benzene-1,2-diol 2-O-methyltransferase | H(+) + 2-methoxy-6-(all-trans-octaprenyl)phenol + S-adenosyl-L-homocysteine <=> S-adenosyl-L-methionine + 3-(all-trans-octaprenyl)benzene-1,2-diol | intracellular | 2.1.1.222, 2.1.1.64 | - | -
R07502 | gamma-tocopherol <=> 2,3-dimethyl-6-phytyl-1,4-benzoquinol | intracellular | - | Tery_1802 | -
chorismate hydroxymutase | chorismate(2-) <=> isochorismate(2-) | intracellular | 5.4.4.2, 5.4.99.6 | Tery_4072 or MetaCyc_GJDR_4114_MONOMER | -
1,4-dihydroxy-2-naphthoyl-CoA hydrolase | H2O + 1,4-dihydroxy-2-naphthoyl-CoA(4-) <=> H(+) + CoA + 1,4-dihydroxy-2-naphthoate | intracellular | 3.1.2.28 | Tery_4064 or MetaCyc_GJDR_4106_MONOMER | -